Pathway: Metabolic pathways - Bradyrhizobium sp. ORS 285 (part 3 of 10)
KEGG pathway bro01100
Organism: Bradyrhizobium sp. ORS 285 (Prokaryotes > Bacteria > Alphaproteobacteria > Bradyrhizobium)
The steps and any description are KEGG's general ones. This genome's genes are matched to them by orthology.

## Lycopene biosynthesis, geranylgeranyl-PP => lycopene (module M00097, complete in this genome)
11. all-trans-zeta-Carotene <=> all-trans-Neurosporene. all-trans-zeta-Carotene + Reduced acceptor + Oxygen <=> all-trans-Neurosporene + 2 H2O + Acceptor (R04798, EC 1.3.99.26, 1.3.99.28, 1.3.99.31). Catalysed by phytoene desaturase: crtI.
12. all-trans-Neurosporene <=> Lycopene. all-trans-Neurosporene + Reduced acceptor + Oxygen <=> Lycopene + Acceptor + 2 H2O (R04800, EC 1.3.99.26, 1.3.99.31). Catalysed by phytoene desaturase: crtI.

## Trehalose biosynthesis, D-glucose-1P => trehalose (module M00565, complete in this genome)
1. D-Glucose 1-phosphate <=> ADP-glucose. ATP + D-Glucose 1-phosphate <=> Diphosphate + ADP-glucose (R00948, EC 2.7.7.27). Catalysed by glucose-1-phosphate adenylyltransferase: glgC (BRAD285_6670).
2. ADP-glucose <=> Amylose. ADP-glucose + Amylose <=> ADP + Amylose (R02421, EC 2.4.1.21). Catalysed by starch synthase: glgA (BRAD285_4895), glgA (BRAD285_6669).
3. Amylose <=> Starch (R02110, EC 2.4.1.18). Catalysed by 1,4-alpha-glucan branching enzyme: glgB (BRAD285_1488), BRAD285_2779.
4. Starch <=> Maltodextrin. Starch + n H2O <=> (n+1) Maltodextrin (R11261, EC 3.2.1.68). Catalysed by isoamylase: glgX (BRAD285_1487), glgX (BRAD285_2141).
5. Maltodextrin <=> 1-alpha-D-[(1->4)-alpha-D-Glucosyl](n-1)-alpha-D-glucopyranoside (R01824, EC 5.4.99.15). Catalysed by (1->4)-alpha-D-glucan 1-alpha-D-glucosylmutase: BRAD285_1485.
6. 1-alpha-D-[(1->4)-alpha-D-Glucosyl](n-1)-alpha-D-glucopyranoside <=> alpha,alpha-Trehalose. 1-alpha-D-[(1->4)-alpha-D-Glucosyl](n-1)-alpha-D-glucopyranoside + H2O <=> alpha,alpha-Trehalose + Maltodextrin (R11256, EC 3.2.1.141). Catalysed by maltooligosyltrehalose trehalohydrolase: BRAD285_1486.

## Adenine ribonucleotide degradation, AMP => Urate (module M00958, complete in this genome)
1. AMP <=> IMP. Reaction R00181. No gene is listed for this step.
2. IMP <=> Inosine. IMP + H2O <=> Inosine + Orthophosphate (R01126, EC 3.1.3.5). Catalysed by 5'-nucleotidase: BRAD285_5089; 5'/3'-nucleotidase: surE (BRAD285_3341).
3. From the substrate of step 1: AMP <=> Adenosine. AMP + H2O <=> Adenosine + Orthophosphate (R00183, EC 3.1.3.5). Catalysed by 5'-nucleotidase: BRAD285_5089; 5'/3'-nucleotidase: surE.
4. Adenosine <=> Inosine. Adenosine + H2O <=> Inosine + Ammonia (R01560, EC 3.5.4.4). Catalysed by purine-nucleoside/S-methyl-5'-thioadenosine phosphorylase / adenosine deaminase: conserved protein of unknown function (BRAD285_5969).
5. Inosine <=> Hypoxanthine. Inosine + Orthophosphate <=> Hypoxanthine + alpha-D-Ribose 1-phosphate (R01863, EC 2.4.2.1). Catalysed by purine-nucleoside/S-methyl-5'-thioadenosine phosphorylase / adenosine deaminase: conserved protein of unknown function.
6. Hypoxanthine <=> Xanthine. Hypoxanthine + NAD+ + H2O <=> Xanthine + NADH + H+ (R01768, EC 1.17.1.4). Catalysed by xanthine dehydrogenase YagR molybdenum-binding subunit: BRAD285_2919, BRAD285_5659, BRAD285_6729; xanthine dehydrogenase YagS FAD-binding subunit: BRAD285_2918, BRAD285_5660, BRAD285_6728; xanthine dehydrogenase small subunit: putative oxidoreductase subunit (BRAD285_2478); xanthine dehydrogenase YagT iron-sulfur-binding subunit: BRAD285_2917, BRAD285_5661, BRAD285_6727.
7. Xanthine <=> Urate. Xanthine + NAD+ + H2O <=> Urate + NADH + H+ (R02103, EC 1.17.1.4). Catalysed by xanthine dehydrogenase YagR molybdenum-binding subunit: BRAD285_2919, BRAD285_5659, BRAD285_6729; xanthine dehydrogenase YagS FAD-binding subunit: BRAD285_2918, BRAD285_5660, BRAD285_6728; xanthine dehydrogenase small subunit: putative oxidoreductase subunit; xanthine dehydrogenase YagT iron-sulfur-binding subunit: BRAD285_2917, BRAD285_5661, BRAD285_6727.

## Spirilloxanthin biosynthesis, bacteria, lycopene => spirilloxanthin (module M01039, complete in this genome)
1. Lycopene <=> 1-Hydroxy-1,2-dihydrolycopene. Lycopene + H2O <=> 1-Hydroxy-1,2-dihydrolycopene (R07519, EC 4.2.1.131). Catalysed by carotenoid 1,2-hydratase: crtC (BRAD285_5787).
2. 1-Hydroxy-1,2-dihydrolycopene <=> 3,4-Dehydrorhodopin. 1-Hydroxy-1,2-dihydrolycopene + Acceptor <=> 3,4-Dehydrorhodopin + Reduced acceptor (R07520, EC 1.3.99.27). Catalysed by 1-hydroxycarotenoid 3,4-desaturase: crtD (BRAD285_5786).
3. 3,4-Dehydrorhodopin <=> Anhydrorhodovibrin. 3,4-Dehydrorhodopin + S-Adenosyl-L-methionine <=> Anhydrorhodovibrin + S-Adenosyl-L-homocysteine (R07521, EC 2.1.1.210). Catalysed by demethylspheroidene O-methyltransferase: crtF (BRAD285_5783).
4. Anhydrorhodovibrin <=> Rhodovibrin. Anhydrorhodovibrin + H2O <=> Rhodovibrin (R07522, EC 4.2.1.131). Catalysed by carotenoid 1,2-hydratase: crtC.
5. Rhodovibrin <=> Hydroxyspirilloxanthin (R07523, EC 1.3.99.27). Catalysed by 1-hydroxycarotenoid 3,4-desaturase: crtD.
6. Hydroxyspirilloxanthin <=> Spirilloxanthin. Hydroxyspirilloxanthin + S-Adenosyl-L-methionine <=> Spirilloxanthin + S-Adenosyl-L-homocysteine (R07524, EC 2.1.1.210). Catalysed by demethylspheroidene O-methyltransferase: crtF.

## Guanine ribonucleotide biosynthesis, IMP => GDP,GTP (module M00050, complete in this genome)
1. IMP <=> Xanthosine 5'-phosphate. IMP + NAD+ + H2O <=> Xanthosine 5'-phosphate + NADH + H+ (R01130, EC 1.1.1.205). Catalysed by IMP dehydrogenase: guaB (BRAD285_2900).
2. Xanthosine 5'-phosphate <=> GMP. ATP + Xanthosine 5'-phosphate + Ammonia <=> AMP + Diphosphate + GMP (R01230, EC 6.3.5.2). Catalysed by GMP synthase (glutamine-hydrolysing): BRAD285_0349, guaA (BRAD285_2904), BRAD285_7565. Alternatively: ATP + Xanthosine 5'-phosphate + L-Glutamine + H2O <=> AMP + Diphosphate + GMP + L-Glutamate (R01231, EC 6.3.5.2). Catalysed by GMP synthase (glutamine-hydrolysing): BRAD285_0349, guaA, BRAD285_7565.
3. GMP <=> GDP. ATP + GMP <=> ADP + GDP (R00332, EC 2.7.4.8). Catalysed by guanylate kinase: gmk (BRAD285_4027).
4. GDP <=> GTP. ATP + GDP <=> ADP + GTP (R00330, EC 2.7.4.6). Catalysed by nucleoside-diphosphate kinase: ndk (BRAD285_4010).

## Pyrimidine ribonucleotide biosynthesis, UMP => UDP/UTP,CDP/CTP (module M00052, complete in this genome)
1. UMP <=> UDP. ATP + UMP <=> ADP + UDP (R00158, EC 2.7.4.22). Catalysed by uridylate kinase: pyrH (BRAD285_3236).
2. UDP <=> UTP. ATP + UDP <=> ADP + UTP (R00156, EC 2.7.4.6). Catalysed by nucleoside-diphosphate kinase: ndk.
3. UTP <=> CTP. ATP + UTP + Ammonia <=> ADP + Orthophosphate + CTP (R00571, EC 6.3.4.2). Catalysed by CTP synthase: pyrG (BRAD285_3273). Alternatively: ATP + UTP + L-Glutamine + H2O <=> ADP + Orthophosphate + CTP + L-Glutamate (R00573, EC 6.3.4.2). Catalysed by CTP synthase: pyrG.
4. CTP <=> CDP. ATP + CDP <=> ADP + CTP (R00570, EC 2.7.4.6). Catalysed by nucleoside-diphosphate kinase: ndk.

## ADP-LDmanHep biosynthesis, sedoheptulose-7P => ADP-LDmanHep (module M00064, complete in this genome)
1. Sedoheptulose 7-phosphate <=> D-glycero-beta-D-manno-Heptose 7-phosphate (R05645, EC 5.3.1.28). Catalysed by D-sedoheptulose 7-phosphate isomerase: gmhA (BRAD285_2025), BRAD285_2064.
2. D-glycero-beta-D-manno-Heptose 7-phosphate <=> D-glycero-beta-D-manno-Heptose 1,7-bisphosphate. ATP + D-glycero-beta-D-manno-Heptose 7-phosphate <=> ADP + D-glycero-beta-D-manno-Heptose 1,7-bisphosphate (R05646, EC 2.7.1.167). Catalysed by D-beta-D-heptose 7-phosphate kinase / D-beta-D-heptose 1-phosphate adenosyltransferase: rfaE (BRAD285_2028).
3. D-glycero-beta-D-manno-Heptose 1,7-bisphosphate <=> D-glycero-beta-D-manno-Heptose 1-phosphate. D-glycero-beta-D-manno-Heptose 1,7-bisphosphate + H2O <=> D-glycero-beta-D-manno-Heptose 1-phosphate + Orthophosphate (R05647, EC 3.1.3.82). Catalysed by D-glycero-D-manno-heptose 1,7-bisphosphate phosphatase: BRAD285_2024.
4. D-glycero-beta-D-manno-Heptose 1-phosphate <=> ADP-D-glycero-beta-D-manno-heptose. ATP + D-glycero-beta-D-manno-Heptose 1-phosphate <=> Diphosphate + ADP-D-glycero-beta-D-manno-heptose (R05644, EC 2.7.7.70). Catalysed by D-beta-D-heptose 7-phosphate kinase / D-beta-D-heptose 1-phosphate adenosyltransferase: rfaE.
5. ADP-D-glycero-beta-D-manno-heptose <=> ADP-L-glycero-beta-D-manno-heptose (R05176, EC 5.1.3.20). Catalysed by ADP-L-glycero-D-manno-heptose 6-epimerase: rfaD (BRAD285_2027).

## Tyrosine degradation, tyrosine => homogentisate (module M00044, complete in this genome)
1. L-Tyrosine <=> 3-(4-Hydroxyphenyl)pyruvate. L-Tyrosine + 2-Oxoglutarate <=> 3-(4-Hydroxyphenyl)pyruvate + L-Glutamate (R00734, EC 2.6.1.1, 2.6.1.57, 2.6.1.9). Catalysed by aspartate aminotransferase: aatA (BRAD285_5938); histidinol-phosphate aminotransferase: hisC, BRAD285_2517; aromatic-amino-acid transaminase: tatA (BRAD285_3844).
2. 3-(4-Hydroxyphenyl)pyruvate <=> Homogentisate. 3-(4-Hydroxyphenyl)pyruvate + Oxygen <=> Homogentisate + CO2 (R02521, EC 1.13.11.27). Catalysed by 4-hydroxyphenylpyruvate dioxygenase: hpd (BRAD285_7099).
3. Homogentisate <=> 4-Maleylacetoacetate. Homogentisate + Oxygen <=> 4-Maleylacetoacetate (R02519, EC 1.13.11.5). Catalysed by homogentisate 1,2-dioxygenase: hmgA (BRAD285_7103).
4. 4-Maleylacetoacetate <=> 4-Fumarylacetoacetate (R03181, EC 5.2.1.2). Catalysed by maleylacetoacetate isomerase: maiA (BRAD285_0148).
5. 4-Fumarylacetoacetate <=> Acetoacetate + Fumarate. Acetoacetate + Fumarate <=> 4-Fumarylacetoacetate + H2O (R01364, EC 3.7.1.2). Catalysed by fumarylacetoacetase: fahA (BRAD285_7102).

## NAD biosynthesis, aspartate => quinolinate => NAD (module M00115, complete in this genome)
1. L-Aspartate <=> Iminoaspartate. L-Aspartate + Oxygen <=> Iminoaspartate + Hydrogen peroxide (R00481, EC 1.4.3.16). Catalysed by L-aspartate oxidase: nadB (BRAD285_4305), nadB (BRAD285_5255).
2. Iminoaspartate <=> Quinolinate. Quinolinate + 2 H2O + Orthophosphate <=> Iminoaspartate + Glycerone phosphate (R04292, EC 2.5.1.72). Catalysed by quinolinate synthase: nadA (BRAD285_4306).
3. Quinolinate <=> Nicotinate D-ribonucleotide. Nicotinate D-ribonucleotide + Diphosphate + CO2 <=> Quinolinate + 5-Phospho-alpha-D-ribose 1-diphosphate (R03348, EC 2.4.2.19). Catalysed by nicotinate-nucleotide pyrophosphorylase (carboxylating): nadC (BRAD285_4304).
4. Nicotinate D-ribonucleotide <=> Deamino-NAD+. ATP + Nicotinate D-ribonucleotide <=> Diphosphate + Deamino-NAD+ (R03005, EC 2.7.7.18). Catalysed by nicotinate-nucleotide adenylyltransferase: BRAD285_7212.
5. Deamino-NAD+ <=> NAD+. ATP + Deamino-NAD+ + Ammonia <=> AMP + Diphosphate + NAD+ (R00189, EC 6.3.1.5). Catalysed by NAD+ synthase: BRAD285_4501.

## Coenzyme A biosynthesis, pantothenate => CoA (module M00120, complete in this genome)
1. Pantothenate <=> D-4'-Phosphopantothenate. ATP + Pantothenate <=> ADP + D-4'-Phosphopantothenate (R03018, EC 2.7.1.33). Catalysed by type I pantothenate kinase: coaA (BRAD285_7498).
2. D-4'-Phosphopantothenate <=> (R)-4'-Phosphopantothenoyl-L-cysteine. CTP + D-4'-Phosphopantothenate + L-Cysteine <=> CMP + Diphosphate + (R)-4'-Phosphopantothenoyl-L-cysteine (R04231, EC 6.3.2.5). Catalysed by phosphopantothenoylcysteine decarboxylase / phosphopantothenate---cysteine ligase: coaBC (BRAD285_7592).
3. (R)-4'-Phosphopantothenoyl-L-cysteine <=> Pantetheine 4'-phosphate. (R)-4'-Phosphopantothenoyl-L-cysteine <=> Pantetheine 4'-phosphate + CO2 (R03269, EC 4.1.1.36). Catalysed by phosphopantothenoylcysteine decarboxylase / phosphopantothenate---cysteine ligase: coaBC.
4. Pantetheine 4'-phosphate <=> Dephospho-CoA. ATP + Pantetheine 4'-phosphate <=> Diphosphate + Dephospho-CoA (R03035, EC 2.7.7.3). Catalysed by pantetheine-phosphate adenylyltransferase: kdtB (BRAD285_3386).
5. Dephospho-CoA <=> CoA. ATP + Dephospho-CoA <=> ADP + CoA (R00130, EC 2.7.1.24). Catalysed by dephospho-CoA kinase: coaE (BRAD285_7479).

## Biotin biosynthesis, pimeloyl-ACP/CoA => biotin (module M00123, complete in this genome)
1. Pimeloyl-[acyl-carrier protein] <=> 8-Amino-7-oxononanoate. Pimeloyl-[acyl-carrier protein] + L-Alanine <=> 8-Amino-7-oxononanoate + Acyl-carrier protein + CO2 (R10124, EC 2.3.1.47). Catalysed by 8-amino-7-oxononanoate synthase: bioF (BRAD285_4922).
2. New starting compound: Pimeloyl-CoA <=> 8-Amino-7-oxononanoate. Pimeloyl-CoA + L-Alanine <=> 8-Amino-7-oxononanoate + CoA + CO2 (R03210, EC 2.3.1.47). Catalysed by 8-amino-7-oxononanoate synthase: bioF.
3. 8-Amino-7-oxononanoate <=> 7,8-Diaminononanoate. S-Adenosyl-L-methionine + 8-Amino-7-oxononanoate <=> S-Adenosyl-4-methylthio-2-oxobutanoate + 7,8-Diaminononanoate (R03231, EC 2.6.1.62). Catalysed by adenosylmethionine---8-amino-7-oxononanoate aminotransferase: bioA (BRAD285_4920).
4. 7,8-Diaminononanoate <=> Dethiobiotin. ATP + 7,8-Diaminononanoate + CO2 <=> ADP + Orthophosphate + Dethiobiotin (R03182, EC 6.3.3.3). Catalysed by dethiobiotin synthetase: bioD (BRAD285_4921).
5. Dethiobiotin <=> Biotin. Dethiobiotin + Sulfur donor + 2 S-Adenosyl-L-methionine + 2 e- + 2 H+ <=> Biotin + 2 L-Methionine + 2 5'-Deoxyadenosine (R01078, EC 2.8.1.6). Catalysed by biotin synthase: bioB (BRAD285_4923).

## Galactonate degradation, De Ley-Doudoroff pathway, galactonate => glycerate-3P (module M00552, complete in this genome)
1. D-Galactonate <=> 2-Dehydro-3-deoxy-D-galactonate. D-Galactonate <=> 2-Dehydro-3-deoxy-D-galactonate + H2O (R03033, EC 4.2.1.6). Catalysed by galactonate dehydratase: conserved protein of unknown function (BRAD285_5488).
2. 2-Dehydro-3-deoxy-D-galactonate <=> 2-Dehydro-3-deoxy-6-phospho-D-galactonate. ATP + 2-Dehydro-3-deoxy-D-galactonate <=> ADP + 2-Dehydro-3-deoxy-6-phospho-D-galactonate (R03387, EC 2.7.1.58). Catalysed by 2-dehydro-3-deoxygalactonokinase: BRAD285_5544.
3. 2-Dehydro-3-deoxy-6-phospho-D-galactonate <=> D-Glyceraldehyde 3-phosphate. 2-Dehydro-3-deoxy-6-phospho-D-galactonate <=> Pyruvate + D-Glyceraldehyde 3-phosphate (R01064, EC 4.1.2.21). Catalysed by 2-dehydro-3-deoxyphosphogalactonate aldolase: dgoA (BRAD285_5543).
4. D-Glyceraldehyde 3-phosphate <=> 3-Phospho-D-glyceroyl phosphate. Reaction R01061 (cbbG), as in step 3 of module M00165.
5. 3-Phospho-D-glyceroyl phosphate <=> 3-Phospho-D-glycerate. Reaction R01512 (cbbK), as in step 2 of module M00165.

## Molybdenum cofactor biosynthesis, GTP => molybdenum cofactor (module M00880, complete in this genome)
1. GTP <=> (8S)-3',8-Cyclo-7,8-dihydroguanosine 5'-triphosphate. GTP + S-Adenosyl-L-methionine + Reduced acceptor <=> (8S)-3',8-Cyclo-7,8-dihydroguanosine 5'-triphosphate + 5'-Deoxyadenosine + L-Methionine + Acceptor (R09394, EC 4.1.99.22). Catalysed by GTP 3',8-cyclase: moaA (BRAD285_2536).
2. (8S)-3',8-Cyclo-7,8-dihydroguanosine 5'-triphosphate <=> Precursor Z. (8S)-3',8-Cyclo-7,8-dihydroguanosine 5'-triphosphate + H2O <=> Precursor Z + Diphosphate (R11372, EC 4.6.1.17). Catalysed by cyclic pyranopterin monophosphate synthase: moaC (BRAD285_3264).
3. Precursor Z <=> Molybdopterin. Precursor Z + 2 Thiocarboxy-[sulfur-carrier protein] <=> Molybdopterin + 2 Sulfur-carrier protein (R09395, EC 2.8.1.12). Catalysed by molybdopterin synthase catalytic subunit: moaE (BRAD285_6029).
4. Molybdopterin <=> Adenylated molybdopterin. ATP + Molybdopterin <=> Diphosphate + Adenylated molybdopterin (R09726, EC 2.7.7.75). Catalysed by molybdopterin adenylyltransferase: moaB (BRAD285_5281).
5. Adenylated molybdopterin <=> Molybdoenzyme molybdenum cofactor. Adenylated molybdopterin + Molybdate <=> Molybdoenzyme molybdenum cofactor + AMP + H2O (R09735, EC 2.10.1.1). Catalysed by molybdopterin molybdotransferase: BRAD285_3256.

## GDP-D-Rha4N biosynthesis, Fru-6P => GDP-D-Rha4N (module M01006, complete in this genome)
1. D-Fructose 6-phosphate <=> D-Mannose 6-phosphate. D-Mannose 6-phosphate <=> D-Fructose 6-phosphate (R00772, EC 5.3.1.8). Catalysed by mannose-1-phosphate guanylyltransferase / mannose-6-phosphate isomerase: manC (BRAD285_2078).
2. D-Mannose 6-phosphate <=> D-Mannose 1-phosphate (R01818, EC 5.4.2.8). Catalysed by phosphomannomutase / phosphoglucomutase: BRAD285_0254.
3. D-Mannose 1-phosphate <=> GDP-mannose. GTP + D-Mannose 1-phosphate <=> Diphosphate + GDP-mannose (R00885, EC 2.7.7.13). Catalysed by mannose-1-phosphate guanylyltransferase: BRAD285_2066; mannose-1-phosphate guanylyltransferase / mannose-6-phosphate isomerase: manC.
4. GDP-mannose <=> GDP-4-dehydro-6-deoxy-D-mannose. GDP-mannose <=> GDP-4-dehydro-6-deoxy-D-mannose + H2O (R00888, EC 4.2.1.47). Catalysed by GDPmannose 4,6-dehydratase: gmd (BRAD285_1381), gmd (BRAD285_7158).
5. GDP-4-dehydro-6-deoxy-D-mannose <=> GDP-4-amino-4,6-dideoxy-alpha-D-mannose. GDP-4-amino-4,6-dideoxy-alpha-D-mannose + 2-Oxoglutarate <=> GDP-4-dehydro-6-deoxy-D-mannose + L-Glutamate (R10460, EC 2.6.1.102). Catalysed by perosamine synthetase: BRAD285_1825.

## Adenine ribonucleotide biosynthesis, IMP => ADP,ATP (module M00049, complete in this genome)
1. IMP <=> N6-(1,2-Dicarboxyethyl)-AMP. GTP + IMP + L-Aspartate <=> GDP + Orthophosphate + N6-(1,2-Dicarboxyethyl)-AMP (R01135, EC 6.3.4.4). Catalysed by adenylosuccinate synthase: purA (BRAD285_5898).
2. N6-(1,2-Dicarboxyethyl)-AMP <=> AMP. N6-(1,2-Dicarboxyethyl)-AMP <=> Fumarate + AMP (R01083, EC 4.3.2.2). Catalysed by adenylosuccinate lyase: purB.
3. AMP <=> ADP. ATP + AMP <=> 2 ADP (R00127, EC 2.7.4.3). Catalysed by adenylate kinase: BRAD285_0852, adk (BRAD285_2837).
4. ADP <=> ATP. ATP + NDP <=> ADP + Nucleoside triphosphate (R00331, EC 2.7.4.6). Catalysed by nucleoside-diphosphate kinase: ndk.

## Assimilatory sulfate reduction, sulfate => H2S (module M00176, complete in this genome)
1. Sulfate <=> Adenylyl sulfate. ATP + Sulfate <=> Diphosphate + Adenylyl sulfate (R00529, EC 2.7.7.4). Catalysed by bifunctional enzyme CysN/CysC: BRAD285_7308; sulfate adenylyltransferase subunit 2: BRAD285_0577, BRAD285_7307.
2. Adenylyl sulfate <=> 3'-Phosphoadenylyl sulfate. ATP + Adenylyl sulfate <=> ADP + 3'-Phosphoadenylyl sulfate (R00509, EC 2.7.1.25). Catalysed by bifunctional enzyme CysN/CysC: BRAD285_7308.
3. 3'-Phosphoadenylyl sulfate <=> Sulfite. Thioredoxin + 3'-Phosphoadenylyl sulfate <=> Thioredoxin disulfide + Sulfite + Adenosine 3',5'-bisphosphate (R02021, EC 1.8.4.8). Catalysed by phosphoadenosine phosphosulfate reductase: cysH (BRAD285_0583).
4. Sulfite <=> Hydrogen sulfide. Hydrogen sulfide + 3 NADP+ + 3 H2O <=> Sulfite + 3 NADPH + 3 H+ (R00858, EC 1.8.1.2). Catalysed by sulfite reductase (NADPH) flavoprotein alpha-component: BRAD285_3578; sulfite reductase (NADPH) hemoprotein beta-component: cysI (BRAD285_0581).

## Glycine cleavage system (module M00621, complete in this genome)
1. Glycine + Lipoylprotein <=> [Protein]-S8-aminomethyldihydrolipoyllysine + CO2 (R03425, EC 1.4.4.2). Catalysed by glycine cleavage system P protein (glycine dehydrogenase): gcvP (BRAD285_2261).
2. [Protein]-S8-aminomethyldihydrolipoyllysine + Tetrahydrofolate <=> Dihydrolipoylprotein + 5,10-Methylenetetrahydrofolate + Ammonia (R04125, EC 2.1.2.10). Catalysed by glycine cleavage system T protein (aminomethyltransferase): gcvT (BRAD285_2263).
3. Dihydrolipoylprotein <=> Lipoylprotein. Dihydrolipoylprotein + NAD+ <=> Lipoylprotein + NADH + H+ (R03815, EC 1.8.1.4). Catalysed by dihydrolipoyl dehydrogenase: lpD, lpd.
4. From the substrate of step 2: Glycine + Tetrahydrofolate <=> Ammonia + 5,10-Methylenetetrahydrofolate. Glycine + Tetrahydrofolate + NAD+ <=> 5,10-Methylenetetrahydrofolate + Ammonia + CO2 + NADH + H+ (R01221, EC 1.4.1.27). Catalysed by glycine cleavage system P protein (glycine dehydrogenase): gcvP; dihydrolipoyl dehydrogenase: lpD, lpd; glycine cleavage system T protein (aminomethyltransferase): gcvT; glycine cleavage system H protein: gcvH (BRAD285_2262).

## Assimilatory nitrate reduction, nitrate => ammonia (module M00531, complete in this genome)
1. Nitrate <=> Nitrite. Nitrite + Acceptor + H2O <=> Nitrate + Reduced acceptor (R00798, EC 1.7.99.-). Catalysed by assimilatory nitrate reductase catalytic subunit: nasA (BRAD285_4876); nitrate reductase (cytochrome): napA (BRAD285_1016).
2. Nitrite <=> Ammonia. Ammonia + 2 H2O + 6 Oxidized ferredoxin <=> Nitrite + 6 Reduced ferredoxin + 6 H+ (R00790, EC 1.7.7.1). Catalysed by ferredoxin-nitrite reductase: BRAD285_3579. Alternatively: Ammonia + 3 NAD+ + 2 H2O <=> Nitrite + 3 NADH + 3 H+ (R00787, EC 1.7.1.4). Catalysed by nitrite reductase [NAD(P)H] large subunit: nasD (BRAD285_4877). Alternatively: Ammonia + 3 NADP+ + 2 H2O <=> Nitrite + 3 NADPH + 3 H+ (R00789, EC 1.7.1.4). Catalysed by nitrite reductase [NAD(P)H] large subunit: nasD.

## Leucine biosynthesis, 2-oxoisovalerate => 2-oxoisocaproate (module M00432, complete in this genome)
1. 3-Methyl-2-oxobutanoic acid + Acetyl-CoA <=> alpha-Isopropylmalate. alpha-Isopropylmalate + CoA <=> Acetyl-CoA + 3-Methyl-2-oxobutanoic acid + H2O (R01213, EC 2.3.3.13). Catalysed by 2-isopropylmalate synthase: leuA (BRAD285_1701), BRAD285_4495.
2. alpha-Isopropylmalate => (2R,3S)-3-Isopropylmalate. alpha-Isopropylmalate <=> 2-Isopropylmaleate + H2O (R03968, EC 4.2.1.33). Catalysed by 3-isopropylmalate/(R)-2-methylmalate dehydratase large subunit: leuC (BRAD285_1722), leuC (BRAD285_7283); 3-isopropylmalate/(R)-2-methylmalate dehydratase small subunit: leuD (BRAD285_1721), leuD (BRAD285_7275). Then: (2R,3S)-3-Isopropylmalate <=> 2-Isopropylmaleate + H2O (R04001, EC 4.2.1.33). Catalysed by 3-isopropylmalate/(R)-2-methylmalate dehydratase large subunit: leuC; 3-isopropylmalate/(R)-2-methylmalate dehydratase small subunit: leuD.
3. (2R,3S)-3-Isopropylmalate <=> 4-Methyl-2-oxopentanoate. (2R,3S)-3-Isopropylmalate + NAD+ <=> (2S)-2-Isopropyl-3-oxosuccinate + NADH + H+ (R04426, EC 1.1.1.85). Catalysed by 3-isopropylmalate dehydrogenase: leuB (BRAD285_4891), leuB (BRAD285_7295). Then: 4-Methyl-2-oxopentanoate + CO2 <=> (2S)-2-Isopropyl-3-oxosuccinate (R01652). Non-enzymatic.

## Fatty acid biosynthesis, initiation (module M00082, complete in this genome)
1. Acetyl-CoA <=> Malonyl-CoA. ATP + Acetyl-CoA + HCO3- <=> ADP + Orthophosphate + Malonyl-CoA (R00742, EC 6.4.1.2). Catalysed by acetyl-CoA carboxylase, biotin carboxylase subunit: accC (BRAD285_3835), BRAD285_5133; acetyl-CoA carboxylase carboxyl transferase subunit alpha: accA (BRAD285_0073); acetyl-CoA carboxylase carboxyl transferase subunit beta: accD (BRAD285_7352); acetyl-CoA carboxylase biotin carboxyl carrier protein: accB (BRAD285_3834), accB (BRAD285_5134).
2. Malonyl-CoA <=> Malonyl-[acyl-carrier protein]. Malonyl-CoA + Acyl-carrier protein <=> CoA + Malonyl-[acyl-carrier protein] (R01626, EC 2.3.1.39). Catalysed by [acyl-carrier-protein] S-malonyltransferase: fabD (BRAD285_4035).
3. From the substrate of step 1: Acetyl-CoA <=> Acetyl-[acyl-carrier protein]. Reaction R01624. No gene is listed for this step.
4. Acetyl-[acyl-carrier protein] + Malonyl-[acyl-carrier protein] <=> Acetoacetyl-[acp]. Reaction R04355 (fabB, fabF, BRAD285_4473), as in step 1 of module M00083.
- Alternative to steps 3-4: Acetyl-CoA + Malonyl-[acyl-carrier protein] <=> Acetoacetyl-[acp]. Acetyl-CoA + Malonyl-[acyl-carrier protein] <=> Acetoacetyl-[acp] + CoA + CO2 (R10707, EC 2.3.1.180). Catalysed by 3-oxoacyl-[acyl-carrier-protein] synthase III: fabH (BRAD285_4172).

## Lipoic acid biosynthesis, plants and bacteria, octanoyl-ACP => dihydrolipoyl-E2/H (module M00881, complete in this genome)
1. Octanoyl-[acp] <=> [Lipoyl-carrier protein E2]-N6-octanoyl-L-lysine. Octanoyl-[acp] + Lipoyl-carrier protein E2 <=> [Lipoyl-carrier protein E2]-N6-octanoyl-L-lysine + Acyl-carrier protein (R12427, EC 2.3.1.181). Catalysed by lipoyl(octanoyl) transferase: lipB (BRAD285_3156).
2. [Lipoyl-carrier protein E2]-N6-octanoyl-L-lysine <=> Enzyme N6-(dihydrolipoyl)lysine. [Lipoyl-carrier protein E2]-N6-octanoyl-L-lysine + [Fe-S] cluster scaffold protein carrying a [4Fe-4S]2+ cluster + 2 S-Adenosyl-L-methionine + 2 Reduced [2Fe-2S] ferredoxin + 8 H+ <=> Enzyme N6-(dihydrolipoyl)lysine + [Fe-S] cluster scaffold protein + 2 Hydrogen sulfide + 4 Fe2+ + 2 L-Methionine + 2 5'-Deoxyadenosine + 2 Oxidized [2Fe-2S] ferredoxin (R12423, EC 2.8.1.8). Catalysed by lipoyl synthase: lipA (BRAD285_3490).
3. From the substrate of step 1: Octanoyl-[acp] <=> [Glycine cleavage system H]-N6-octanoyl-L-lysine. Octanoyl-[acp] + Glycine cleavage system H <=> [Glycine cleavage system H]-N6-octanoyl-L-lysine + Acyl-carrier protein (R12428, EC 2.3.1.181). Catalysed by lipoyl(octanoyl) transferase: lipB.
4. [Glycine cleavage system H]-N6-octanoyl-L-lysine <=> Dihydrolipoylprotein. [Glycine cleavage system H]-N6-octanoyl-L-lysine + [Fe-S] cluster scaffold protein carrying a [4Fe-4S]2+ cluster + 2 S-Adenosyl-L-methionine + 2 Reduced [2Fe-2S] ferredoxin + 8 H+ <=> Dihydrolipoylprotein + [Fe-S] cluster scaffold protein + 2 Hydrogen sulfide + 4 Fe2+ + 2 L-Methionine + 2 5'-Deoxyadenosine + 2 Oxidized [2Fe-2S] ferredoxin (R12424, EC 2.8.1.8). Catalysed by lipoyl synthase: lipA.

## Serine biosynthesis, glycerate-3P => serine (module M00020, complete in this genome)
1. 3-Phospho-D-glycerate <=> 3-Phosphonooxypyruvate. 3-Phospho-D-glycerate + NAD+ <=> 3-Phosphonooxypyruvate + NADH + H+ (R01513, EC 1.1.1.95). Catalysed by D-3-phosphoglycerate dehydrogenase / 2-oxoglutarate reductase: BRAD285_2314, BRAD285_2449, BRAD285_3511, BRAD285_3565, BRAD285_4814, serA (BRAD285_5536), serA (BRAD285_5913).
2. 3-Phosphonooxypyruvate <=> O-Phospho-L-serine. O-Phospho-L-serine + 2-Oxoglutarate <=> 3-Phosphonooxypyruvate + L-Glutamate (R04173, EC 2.6.1.52). Catalysed by phosphoserine aminotransferase: serC (BRAD285_5914).
3. O-Phospho-L-serine <=> L-Serine. O-Phospho-L-serine + H2O <=> L-Serine + Orthophosphate (R00582, EC 3.1.3.3). Catalysed by phosphoserine phosphatase: serB (BRAD285_1642).

## Proline biosynthesis, glutamate => proline (module M00015, complete in this genome)
1. L-Glutamate <=> L-Glutamyl 5-phosphate. ATP + L-Glutamate <=> ADP + L-Glutamyl 5-phosphate (R00239, EC 2.7.2.11). Catalysed by glutamate 5-kinase: proB (BRAD285_7207).
2. L-Glutamyl 5-phosphate <=> L-Glutamate 5-semialdehyde. L-Glutamate 5-semialdehyde + Orthophosphate + NADP+ <=> L-Glutamyl 5-phosphate + NADPH + H+ (R03313, EC 1.2.1.41). Catalysed by glutamate-5-semialdehyde dehydrogenase: proA (BRAD285_7211).
3. L-Glutamate 5-semialdehyde <=> (S)-1-Pyrroline-5-carboxylate. L-Glutamate 5-semialdehyde <=> (S)-1-Pyrroline-5-carboxylate + H2O (R03314). Non-enzymatic.
4. (S)-1-Pyrroline-5-carboxylate <=> L-Proline. L-Proline + NADP+ <=> (S)-1-Pyrroline-5-carboxylate + NADPH + H+ (R01251, EC 1.5.1.2). Catalysed by pyrroline-5-carboxylate reductase: proC (BRAD285_6005).

## Propanoyl-CoA metabolism, propanoyl-CoA => succinyl-CoA (module M00741, complete in this genome)
1. Propanoyl-CoA <=> (S)-Methylmalonyl-CoA. ATP + Propanoyl-CoA + HCO3- <=> ADP + Orthophosphate + (S)-Methylmalonyl-CoA (R01859, EC 6.4.1.3). Catalysed by propionyl-CoA carboxylase alpha subunit: accA1 (BRAD285_3146); propionyl-CoA carboxylase beta subunit: yqjD (BRAD285_3075).
2. (S)-Methylmalonyl-CoA <=> (R)-Methylmalonyl-CoA. (R)-Methylmalonyl-CoA <=> (S)-Methylmalonyl-CoA (R02765, EC 5.1.99.1). Catalysed by methylmalonyl-CoA/ethylmalonyl-CoA epimerase: Putative glyoxalase I family protein (BRAD285_4076).
3. (R)-Methylmalonyl-CoA <=> Succinyl-CoA (R00833, EC 5.4.99.2). Catalysed by methylmalonyl-CoA mutase: mutA (BRAD285_4651), mutB (BRAD285_4653).

## UDP-Glc biosynthesis, Glc => UDP-Glc (module M00549, complete in this genome)
1. alpha-D-Glucose <=> alpha-D-Glucose 6-phosphate. Reaction R01786 (glk), as in step 1 of module M00001.
2. alpha-D-Glucose 6-phosphate <=> D-Glucose 1-phosphate. D-Glucose 1-phosphate <=> alpha-D-Glucose 6-phosphate (R00959, EC 5.4.2.2). Catalysed by phosphoglucomutase: pgm (BRAD285_5354); phosphomannomutase / phosphoglucomutase: BRAD285_0254.
3. D-Glucose 1-phosphate <=> UDP-glucose. UTP + D-Glucose 1-phosphate <=> Diphosphate + UDP-glucose (R00289, EC 2.7.7.9). Catalysed by UTP--glucose-1-phosphate uridylyltransferase: ExoN (BRAD285_0605).

## Pyruvate oxidation, pyruvate => acetyl-CoA (module M00307, complete in this genome)
1. Pyruvate + Thiamin diphosphate => 2-(alpha-Hydroxyethyl)thiamine diphosphate. Pyruvate + Thiamin diphosphate <=> 2-(alpha-Hydroxyethyl)thiamine diphosphate + CO2 (R00014, EC 1.2.4.1, 2.2.1.6). Catalysed by pyruvate dehydrogenase E1 component subunit alpha: pdhA (BRAD285_3291); pyruvate dehydrogenase E1 component subunit beta: pdhB (BRAD285_3292); pyruvate dehydrogenase E1 component: BRAD285_4866; acetolactate synthase I/II/III large subunit: BRAD285_0956, ilvI, BRAD285_3518, BRAD285_4219, BRAD285_4745; acetolactate synthase I/III small subunit: ilvH.
2. 2-(alpha-Hydroxyethyl)thiamine diphosphate + Enzyme N6-(lipoyl)lysine <=> [Dihydrolipoyllysine-residue acetyltransferase] S-acetyldihydrolipoyllysine + Thiamin diphosphate (R03270, EC 1.2.4.1). Catalysed by pyruvate dehydrogenase E1 component subunit alpha: pdhA; pyruvate dehydrogenase E1 component subunit beta: pdhB; pyruvate dehydrogenase E1 component: BRAD285_4866.
3. [Dihydrolipoyllysine-residue acetyltransferase] S-acetyldihydrolipoyllysine => Acetyl-CoA + Enzyme N6-(dihydrolipoyl)lysine. Acetyl-CoA + Enzyme N6-(dihydrolipoyl)lysine <=> CoA + [Dihydrolipoyllysine-residue acetyltransferase] S-acetyldihydrolipoyllysine (R02569, EC 2.3.1.12). Catalysed by pyruvate dehydrogenase E2 component (dihydrolipoyllysine-residue acetyltransferase): pdhC (BRAD285_3294).
- Alternative to steps 1-3: Pyruvate <=> Acetyl-CoA. Pyruvate + CoA + NAD+ <=> Acetyl-CoA + CO2 + NADH + H+ (R00209, EC 1.2.1.104). Catalysed by pyruvate dehydrogenase E1 component subunit alpha: pdhA; pyruvate dehydrogenase E1 component subunit beta: pdhB; pyruvate dehydrogenase E1 component: BRAD285_4866; dihydrolipoyl dehydrogenase: lpD, lpd; pyruvate dehydrogenase E2 component (dihydrolipoyllysine-residue acetyltransferase): pdhC. Alternatively: 2 Reduced ferredoxin + Acetyl-CoA + CO2 + 2 H+ <=> 2 Oxidized ferredoxin + Pyruvate + CoA (R01196, EC 1.2.7.11). Catalysed by 2-oxoglutarate/2-oxoacid ferredoxin oxidoreductase subunit alpha: BRAD285_1507; 2-oxoglutarate/2-oxoacid ferredoxin oxidoreductase subunit beta: BRAD285_1506.
4. Enzyme N6-(dihydrolipoyl)lysine <=> Enzyme N6-(lipoyl)lysine. Reaction R07618 (lpD, lpd), as in step 6 of module M00009.

## Phosphatidylcholine (PC) biosynthesis, PE => PC (module M00091, complete in this genome)
1. Phosphatidylethanolamine <=> Phosphatidyl-N-methylethanolamine. S-Adenosyl-L-methionine + Phosphatidylethanolamine <=> S-Adenosyl-L-homocysteine + Phosphatidyl-N-methylethanolamine (R02056, EC 2.1.1.17). Catalysed by phosphatidylethanolamine/phosphatidyl-N-methylethanolamine N-methyltransferase: putative N-methyltransferase (BRAD285_1035), BRAD285_5666, pmtA (BRAD285_7436).
2. Phosphatidyl-N-methylethanolamine <=> Phosphatidyl-N-dimethylethanolamine. S-Adenosyl-L-methionine + Phosphatidyl-N-methylethanolamine <=> S-Adenosyl-L-homocysteine + Phosphatidyl-N-dimethylethanolamine (R03424, EC 2.1.1.71). Catalysed by phosphatidylethanolamine/phosphatidyl-N-methylethanolamine N-methyltransferase: putative N-methyltransferase, BRAD285_5666, pmtA.
3. Phosphatidyl-N-dimethylethanolamine <=> Phosphatidylcholine. S-Adenosyl-L-methionine + Phosphatidyl-N-dimethylethanolamine <=> S-Adenosyl-L-homocysteine + Phosphatidylcholine (R01320, EC 2.1.1.71). Catalysed by phosphatidylethanolamine/phosphatidyl-N-methylethanolamine N-methyltransferase: putative N-methyltransferase, BRAD285_5666, pmtA.

## Phosphatidylethanolamine (PE) biosynthesis, PA => PS => PE (module M00093, complete in this genome)
1. Phosphatidate <=> CDP-diacylglycerol. CTP + Phosphatidate <=> Diphosphate + CDP-diacylglycerol (R01799, EC 2.7.7.41). Catalysed by phosphatidate cytidylyltransferase: cdsA (BRAD285_3239).
2. CDP-diacylglycerol <=> Phosphatidylserine. CDP-diacylglycerol + L-Serine <=> CMP + Phosphatidylserine (R01800, EC 2.7.8.8). Catalysed by CDP-diacylglycerol---serine O-phosphatidyltransferase: pssA (BRAD285_4489).
3. Phosphatidylserine <=> Phosphatidylethanolamine. Phosphatidylserine <=> Phosphatidylethanolamine + CO2 (R02055, EC 4.1.1.65). Catalysed by phosphatidylserine decarboxylase: BRAD285_0356, psd (BRAD285_4490), BRAD285_5663.
